Alternate Carbon source in an organism or community that the file does not name
Subsystem of SRR9220164.asm1 (Gibbons-Lab/2021_microbiome_course_data), a genome-scale metabolic model of an organism or community that the file does not name. It holds 3 reactions and 4 genes.
The model file names no subsystems; reactions are grouped by the subsystem or pathway that their identifiers have in BiGG, VMH, KEGG or MetaCyc, so a group may be only a fragment of its pathway.

1. D Galactosamine transport via PEPPyr  periplasm (GALAMPTSpp)
   D Galactosamine C6H13NO5 [periplasm] + Phosphoenolpyruvate [cytosol] -> D Galactosamine 6 phosphate C6H14NO8P [cytosol] + Pyruvate [cytosol]
   Genes: k141_72_77 and k141_72_78 and k141_81_38

2. N Acetyl D Galactosamine 6 phosphate isomerase (GALAM6PISO), EC 5.3.1.-
   D Galactosamine 6 phosphate C6H14NO8P + H2O -> Ammonium + D-Tagatose 6-phosphate  (cytosol)
   Genes: k141_72_76

3. Raffinose hydrolase (RAFHpp), EC 3.2.1.26
   H2O + Raffinose -> D-Fructose + Melibiose  (periplasm)